Vitamin D metabolism in Homo sapiens
Subsystem of blankName (saracardoso/Metabolic_Models), a genome-scale metabolic model of Homo sapiens. It holds 28 reactions and 10 genes.

reaction | equation | compartment | EC | gene rule | PMID
MAR02117 | H+ + NADPH + O2 + vitamin D3 => calcidiol + H2O + NADP+ | mitochondria | 1.14.13.- | CYP2E1 or CYP27A1 | 7937829 Closed in the default model.
MAR02138 | calcidiol + H+ + NADPH + O2 => (24R)-24,25-dihydroxycalciol + H2O + NADP+ | mitochondria | 1.14.13.126 | CYP24A1 | 12466393, 12485911
MAR02140 | (24R)-24,25-dihydroxycalciol + H+ + NADH + O2 => calcitetrol + H2O + NAD+ | mitochondria | 1.14.13.126 | CYP24A1 | - Closed in the default model.
MAR02143 | calcitetrol + H+ + NADPH + O2 => 24-oxo-1alpha,25-dihydroxyvitamin D3 + 2 H2O + NADP+ | mitochondria | 1.14.13.- | COQ6 or CYP2E1 or CYP4V2 | -
MAR02145 | 24-oxo-1alpha,25-dihydroxyvitamin D3 + H+ + NADPH + O2 => 24-oxo-1alpha,23,25-trihydroxyvitamin D3 + H2O + NADP+ | mitochondria | 1.14.13.- | COQ6 or CYP2E1 or CYP4V2 | 11012668
MAR08006 | (24R)-24,25-dihydroxycalciol + H+ + NADPH + O2 => calcitetrol + H2O + NADP+ | mitochondria | - | - | - Closed in the default model.
MAR02767: RE1309M | (24R)-24,25-dihydroxycalciol + H+ + NADH + O2 => 23S,25,26-trihydroxyvitamin D3 + H2O + NAD+ | mitochondria | 3.4.24.16 | CYP24A1 | 11012668
MAR02134 | 23S,25,26-trihydroxyvitamin D3 + O2 => 25-hydroxyvitamin D3-26,23-lactol + H2O2 | mitochondria | 1.14.13.- | COQ6 or CYP2E1 or CYP4V2 | 11012668
MAR02136 | 25-hydroxyvitamin D3-26,23-lactol + O2 => 25-hydroxyvitamin D3-26,23-lactone + H2O2 | mitochondria | 1.14.13.- | COQ6 or CYP2E1 or CYP4V2 | 11012668
MAR08008 | calcidiol + H+ + NADPH + O2 => calcitriol + H2O + NADP+ | mitochondria | - | LRP2 and CUBN and CYP27B1 and GC | - Closed in the default model.
MAR02130 | 23s,25-dihydroxyvitamin D3 + H2O + NADP+ => calcidiol + H+ + NADPH + O2 | mitochondria | 1.14.13.- | COQ6 or CYP2E1 or CYP4V2 | 11012668 Closed in the default model.
MAR02132 | 23s,25-dihydroxyvitamin D3 + H+ + NADH + O2 => 23S,25,26-trihydroxyvitamin D3 + H2O + NAD+ | mitochondria | 1.14.13.- | COQ6 or CYP2E1 or CYP4V2 | 11012668 Closed in the default model.
MAR07996 | H+ + NADPH + O2 + vitamin D2 => 25-hydroxyvitamin D2 + H2O + NADP+ | mitochondria | 1.14.13.15 | CYP27A1 | -
MAR07999 | 25-hydroxyvitamin D2 + H+ + NADPH + O2 => 24R,25-dihyoxyvitamin D2 + H2O + NADP+ | mitochondria | 1.14.13.126 | CYP24A1 | - Closed in the default model.
MAR08004 | 25-hydroxyvitamin D2 + H+ + NADPH + O2 => 1-alpha,25-dihydroxyvitamin D2 + H2O + NADP+ | mitochondria | - | LRP2 and CUBN and CYP27B1 and GC | -
MAR08011 | previtamin D3 => provitamin D3 | cytosol | - | - | - Closed in the default model.
MAR02114 | provitamin D3 => vitamin D3 | cytosol | - | - | -
MAR02115 | H+ + NADPH + O2 + vitamin D3 => calcidiol + H2O + NADP+ | cytosol | 1.14.13.159 | CYP2R1 | 15465040, 7937829
MAR02118 | calcidiol + H+ + NADPH + O2 => calcitriol + H2O + NADP+ | cytosol | 1.14.13.13 | LRP2 and CUBN and CYP27B1 and GC | 11856765, 12855575
MAR02129 | calcidiol + H+ + NADPH + O2 => 23s,25-dihydroxyvitamin D3 + H2O + NADP+ | cytosol | 1.14.13.- | COQ6 or CYP2E1 or CYP4V2 | 11012668
MAR02131 | 23s,25-dihydroxyvitamin D3 + H+ + NADH + O2 => 23S,25,26-trihydroxyvitamin D3 + H2O + NAD+ | cytosol | 1.14.13.- | COQ6 or CYP2E1 or CYP4V2 | 11012668
MAR02133 | 23S,25,26-trihydroxyvitamin D3 + O2 => 25-hydroxyvitamin D3-26,23-lactol + H2O2 | cytosol | 1.14.13.- | COQ6 or CYP2E1 or CYP4V2 | 11012668
MAR02135 | 25-hydroxyvitamin D3-26,23-lactol + O2 => 25-hydroxyvitamin D3-26,23-lactone + H2O2 | cytosol | 1.14.13.- | COQ6 or CYP2E1 or CYP4V2 | 11012668
MAR02137 | calcidiol + H+ + NADPH + O2 => (24R)-24,25-dihydroxycalciol + H2O + NADP+ | cytosol | 1.14.13.126 | CYP24A1 | 12466393, 12485911
MAR02139 | (24R)-24,25-dihydroxycalciol + H+ + NADH + O2 => calcitetrol + H2O + NAD+ | cytosol | 1.14.13.126 | CYP24A1 | -
MAR02142 | calcitetrol + H+ + NADPH + O2 => 24-oxo-1alpha,25-dihydroxyvitamin D3 + 2 H2O + NADP+ | cytosol | 1.14.13.- | COQ6 or CYP2E1 or CYP4V2 | -
MAR02144 | 24-oxo-1alpha,25-dihydroxyvitamin D3 + H+ + NADPH + O2 => 24-oxo-1alpha,23,25-trihydroxyvitamin D3 + H2O + NADP+ | cytosol | 1.14.13.- | COQ6 or CYP2E1 or CYP4V2 | 11012668
MAR08014 | previtamin D3 => vitamin D3 | cytosol | - | - | - Closed in the default model.

Genes: CYP2R1, CYP2E1, CYP27A1, LRP2, CUBN, CYP27B1, GC, COQ6, CYP4V2, CYP24A1